Renz2020 - GEM of Human alveolar macrophage with SARS-CoV-2 (MSBIDynamics/HMPV-Host-VBOF), a genome-scale metabolic model of an organism or community that the file does not name: subsystems with one or two reactions
The model file names no subsystems; reactions are grouped by the subsystem or pathway that their identifiers have in BiGG, VMH, KEGG or MetaCyc, so a group may be only a fragment of its pathway.

Murein Recycling
1. N-acetylglucosamine kinase, EC 2.7.1.59
   N-Acetyl-D-glucosamine + ATP → N-Acetyl-D-glucosamine 6-phosphate + ADP + H+  (cytoplasm)

Aminosugars metabolism
1. Phosphoacetylglucosamine mutase, EC 5.4.2.3
   N-Acetyl-D-glucosamine 6-phosphate ⇌ N-Acetyl-D-glucosamine 1-phosphate  (cytoplasm)
2. UDP N acetylglucosamine 4 epimerase, EC 5.1.3.7, 5.1.3.2
   UDP-N-acetyl-D-glucosamine ⇌ UDP-N-acetyl-D-galactosamine  (cytoplasm)

Methionine and cysteine metabolism
1. AHC
   S-Adenosyl-L-homocysteine + H2O ⇌ Adenosine + hcys-L  (cytoplasm)
2. MCLOR
   3-Mercaptolactate + NAD+ ⇌ H+ + Mercaptopyruvate + NADH  (cytoplasm)

IMP Biosynthesis
1. Phosphoribosylaminoimidazole carboxylase, EC 4.1.1.21
   5-amino-1-(5-phospho-D-ribosyl)imidazole + CO2 ⇌ 5-amino-1-(5-phospho-D-ribosyl)imidazole-4-carboxylate + H+  (cytoplasm)

Heme Degradation
1. Heme oxygenase 1, EC 1.14.99.3
   5 H+ + 3 NADPH + 3 O2 + Protoheme C34H30FeN4O4 → Biliverdin cytosol + Carbon monoxide + Fe2+ + 3 H2O + 3 NADP+  (cytoplasm)
2. Nad(p)h biliverdin reductase, EC 1.3.1.24
   Biliverdin cytosol + H+ + NADPH → Bilirubin cytosol + NADP+  (cytoplasm)

Vitamin B12 metabolism
1. NADH:cob(III)alamine oxidoreductase, EC 1.16.1.3
   2 Aquacob(III)alamin + H+ + NADH → 2 Cob II alamin C62H88CoN13O14P + 2 H2O + NAD+  (cytoplasm)
2. Cob(I)alamin adenosyltransferase, mitochondrial, EC 2.5.1.17
   ATP + Cob(I)alamin + H+ ⇌ Adenosylcobalamin + Inorganic triphosphate  (mitochondrion)

Nucleotide Metabolism
1. CTP synthase  NH3, EC 6.3.4.2
   ATP + Ammonium + UTP → ADP + CTP + 2 H+ + Phosphate  (cytoplasm)

Pyrimidine Biosynthesis
1. Dihydoorotic acid dehydrogenase (quinone10)
   (S)-Dihydroorotate [cytoplasm] + Ubiquinone-10 [mitochondrion] → Orotate [cytoplasm] + Ubiquinol-10 [mitochondrion]

Heme Biosynthesis
1. Ferrochelatase  mitochondrial, EC 4.99.1.1
   Fe2+ + Protoporphyrin → 2 H+ + Protoheme C34H30FeN4O4  (mitochondrion)

Proline Metabolism
1. L glutamate 5 semialdehyde dehydratase  reversible  mitochondrial
   L-Glutamate 5-semialdehyde ⇌ 1-Pyrroline-5-carboxylate + H+ + H2O  (mitochondrion)

Glyoxylate Metabolism
1. Glycolate dehydrogenase (NADP), EC 1.1.1.79
   Glyoxylate + H+ + NADPH → Glycolate + NADP+  (cytoplasm)

Nitrogen metabolism
1. Carboxylic acid dissociation
   CO2 + H2O ⇌ Carbonic acid  (cytoplasm)

Tyr, Phe, Trp Biosynthesis
1. L-Phenylalanine,tetrahydrobiopterin:oxygen oxidoreductase (4-hydroxylating)
   O2 + phe-L + Tetrahydrobiopterin → Tetrahydrobiopterin-4a-carbinolamine + tyr-L  (cytoplasm)

Transport, Glycosomal
1. Phosphate transporter, peroxisome
   Phosphate [cytoplasm] ⇌ Phosphate [peroxisome]
2. Succinate transporter, peroxisome
   Succinate [cytoplasm] ⇌ Succinate [peroxisome]

CoA Biosynthesis
1. Pantothenate kinase (mitochondrial), EC 2.7.1.33
   ATP + (R)-Pantothenate → D-4'-Phosphopantothenate + ADP + H+  (mitochondrion)
2. 4'-Phosphopantothenate:L-cysteine ligase, EC 6.3.2.5, 6.3.2.-
   D-4'-Phosphopantothenate + ATP + cys-L → N-((R)-4-Phosphopantothenoyl)-L-cysteine + AMP + H+ + Diphosphate  (cytoplasm)

(aminomethyl)phosphonate degradation
1. Inorganic diphosphatase, endoplasmic reticulum, EC 3.6.1.1
   H2O + Diphosphate → H+ + 2 Phosphate  (endoplasmic_reticulum)
2. Inorganic diphosphatase, nuclear, EC 3.6.1.1
   H2O + Diphosphate → H+ + 2 Phosphate  (nucleus)

Purine synthesis
1. PRASCS
   5-amino-1-(5-phospho-D-ribosyl)imidazole-4-carboxylate + asp-L + ATP ⇌ (S)-2-[5-Amino-1-(5-phospho-D-ribosyl)imidazole-4-carboxamido]succinate + ADP + H+ + Phosphate  (cytoplasm)

COA SYNTHESIS
1. PTPAT
   ATP + H+ + Pantetheine 4'-phosphate ⇌ Dephospho-CoA + Diphosphate  (cytoplasm)

Threonine and Lysine Metabolism
1. Threonine synthase, EC 4.2.3.1
   H2O + O-Phospho-L-homoserine → Phosphate + thr-L  (cytoplasm)

Nucleotide sugar metabolism
1. UDP-D-glucuronate decarboxylase, Golgi apparatus, EC 4.1.1.35
   H+ + UDP-D-glucuronate → CO2 + UDP-D-xylose  (Golgi)

Purine catabolism
1. Xanthine oxidase, EC 1.17.3.2
   H2O + Hypoxanthine + O2 → Hydrogen peroxide + Xanthine  (peroxisome)